One subsystem of Model Exported from COBRA Toolbox (emilpaulitz/PCM), a genome-scale metabolic model of an organism or community that the file does not name: 3 reactions and 9 genes.

reaction | equation | compartment | EC | gene rule | PMID
R08987 | S-Adenosylmethionine + N1,N5,N10-Tri(hydroxyferuloyl) spermidine → Adenosylhomocysteine + H+, proton + N1,N5-Di(hydroxyferuloyl)-N10-sinapoyl spermidine | chloroplast | 2.1.1.- | lcl_AYRZ02000010.1_prot_PHT71251.1_1753 | -
sinapoylcholine sinapohydrolase | H2O, water + Sinapine → Choline + Sinapate | chloroplast | 3.1.1.49 | Potri.004G054300 or Potri.011G064100 or Potri.T102501 or Potri.005G053100 or Potri.004G054400 or Potri.T143700 or Potri.T143600 or Potri.015G089700 | -
coniferin beta-D-glucosidase | H2O, water + Coniferin → Glucose + Coniferyl alcohol | chloroplast | 3.2.1.126 | - | -

Genes: lcl_AYRZ02000010.1_prot_PHT71251.1_1753, Potri.004G054300, Potri.011G064100, Potri.T102501, Potri.005G053100, Potri.004G054400, Potri.T143700, Potri.T143600, Potri.015G089700

Subsystem: Phenylpropanoid biosynthesis